Cardiolipin Biosynthesis CL(22:5(4Z,7Z,10Z,13Z,16Z)/22:5(7Z,10Z,13Z,16Z,19Z)/16:1(9Z)/18:2(9Z,12Z)) (SMP0342031)

Organism: Mus musculus
Category: Metabolite Pathway / Metabolic

Summary:
Cardiolipin (CL) is an important component of the inner mitochondrial membrane where it constitutes about 20% of the total lipid composition. It is essential for the optimal function of numerous enzymes that are involved in mitochondrial energy metabolism (Wikipedia). Cardiolipin biosynthesis occurs mainly in the mitochondria, but there also exists an alternative synthesis route for CDP-diacylglycerol that takes place in the endoplasmic reticulum. This second route may supplement this pathway. All membrane-localized enzymes are coloured dark green in the image. First, dihydroxyacetone phosphate (or glycerone phosphate) from glycolysis is used by the cytosolic enzyme glycerol-3-phosphate dehydrogenase [NAD(+)] to synthesize sn-glycerol 3-phosphate. Second, the mitochondrial outer membrane enzyme glycerol-3-phosphate acyltransferase esterifies an acyl-group to the sn-1 position of sn-glycerol 3-phosphate to form 1-acyl-sn-glycerol 3-phosphate (lysophosphatidic acid or LPA). Third, the enzyme 1-acyl-sn-glycerol-3-phosphate acyltransferase converts LPA into phosphatidic acid (PA or 1,2-diacyl-sn-glycerol 3-phosphate) by esterifying an acyl-group to the sn-2 position of the glycerol backbone. PA is then transferred to the inner mitochondrial membrane to continue cardiolipin synthesis. Fourth, magnesium-dependent phosphatidate cytidylyltransferase catalyzes the conversion of PA into CDP-diacylglycerol. Fifth, CDP-diacylglycerol--glycerol-3-phosphate 3-phosphatidyltransferase synthesizes phosphatidylglycerophosphate (PGP). Sixth, phosphatidylglycerophosphatase and protein-tyrosine phosphatase dephosphorylates PGP to form phosphatidylglycerol (PG). Last, cardiolipin synthase catalyzes the synthesis of cardiolipin by transferring a phosphatidyl group from a second CDP-diacylglycerol to PG. It requires a divalent metal cation cofactor.

References:
PMID 3027100, PMID 3755721, PMID 3015943, PMID 1721057, PMID 16682971, PMID 16141072